# Pyrimidine metabolism - Mannheimia varigena USDA-ARS-USMARC-1388
KEGG pathway mve00240
Organism: Mannheimia varigena USDA-ARS-USMARC-1388 (Prokaryotes > Bacteria > other Gammaproteobacteria > Mannheimia)
Derived from the reference map by orthology, which does not show that the pathway is active here.
Only part of this genome's gene assignments is listed here.
Class: Metabolism > Nucleotide metabolism

Pyrimidine deoxyribonucleotide biosynthesis, UDP => dTTP (module M00938, complete in this genome):
(1) UDP => dUDP. dUDP + Thioredoxin disulfide + H2O <=> Thioredoxin + UDP (R02018, EC 1.17.4.1). Catalysed by ribonucleoside-diphosphate reductase alpha chain: X875_10610, X875_16650; ribonucleoside-diphosphate reductase beta chain: X875_10620, X875_16640.
(2) dUDP <=> dUTP. Reaction R02331.
(3) dUTP => dUMP. dUTP + H2O <=> dUMP + Diphosphate (R02100, EC 3.6.1.23). Catalysed by dUTP diphosphatase: X875_18690.
(4) dUMP => dTMP. dUMP + 5,10-Methylenetetrahydrofolate <=> Dihydrofolate + dTMP (R02101, EC 2.1.1.45). Catalysed by thymidylate synthase: X875_3460.
(5) dTMP => dTDP. ATP + dTMP <=> ADP + dTDP (R02094, EC 2.7.4.9). Catalysed by dTMP kinase: X875_1930.
(6) dTDP <=> dTTP. Reaction R02093.

Pyrimidine ribonucleotide biosynthesis, UMP => UDP/UTP,CDP/CTP (module M00052, partly present):
(1) UMP <=> UDP. ATP + UMP <=> ADP + UDP (R00158, EC 2.7.4.22). Catalysed by uridylate kinase: X875_9140.
(2) UDP <=> UTP. Reaction R00156.
(3) UTP => CTP. ATP + UTP + Ammonia <=> ADP + Orthophosphate + CTP (R00571, EC 6.3.4.2). Catalysed by CTP synthase: X875_4130. Alternatively: ATP + UTP + L-Glutamine + H2O <=> ADP + Orthophosphate + CTP + L-Glutamate (R00573, EC 6.3.4.2). Catalysed by CTP synthase: X875_4130.
(4) CTP <=> CDP. Reaction R00570.

Further reactions:
* 3-Ureidopropionate => beta-Alanine. 3-Ureidopropionate + H2O <=> beta-Alanine + CO2 + Ammonia (R00905, EC 3.5.1.6). Catalysed by beta-ureidopropionase / N-carbamoyl-L-amino-acid hydrolase: X875_8880.
* (R)-3-Ureidoisobutyrate => (R)-3-Amino-2-methylpropanoate. (R)-3-Ureidoisobutyrate + H2O <=> (R)-3-Amino-2-methylpropanoate + CO2 + Ammonia (R04666, EC 3.5.1.6). Catalysed by beta-ureidopropionase / N-carbamoyl-L-amino-acid hydrolase: X875_8880.
* (S)-Dihydroorotate <=> Orotate. (S)-Dihydroorotate + Fumarate <=> Orotate + Succinate (R01867, EC 1.3.98.1). Catalysed by dihydroorotate dehydrogenase (fumarate): X875_14030.
* Orotidine 5'-phosphate => UMP. Orotidine 5'-phosphate <=> UMP + CO2 (R00965, EC 4.1.1.23). Catalysed by orotidine-5'-phosphate decarboxylase: X875_11410.
* 3-Oxopropanoate => 3-Hydroxypropanoate. 3-Hydroxypropanoate + NADP+ <=> 3-Oxopropanoate + NADPH + H+ (R09289, EC 1.1.1.-). Catalysed by 3-hydroxy acid dehydrogenase / malonic semialdehyde reductase: X875_9350.
* Uracil => UMP. UMP + Diphosphate <=> Uracil + 5-Phospho-alpha-D-ribose 1-diphosphate (R00966, EC 2.4.2.9). Catalysed by uracil phosphoribosyltransferase: X875_7220; pyrimidine operon attenuation protein / uracil phosphoribosyltransferase: X875_7250.
* UMP => Uridine. UMP + H2O <=> Uridine + Orthophosphate (R00963, EC 3.1.3.5, 3.1.3.-). Catalysed by 5'/3'-nucleotidase: X875_2930; pyrimidine 5'-nucleotidase: X875_4100.
* Uridine => UMP. ATP + Uridine <=> ADP + UMP (R00964, EC 2.7.1.48). Catalysed by uridine kinase: X875_7670.
* Uracil <=> Pseudouridine 5'-phosphate. Uracil + D-Ribose 5-phosphate <=> Pseudouridine 5'-phosphate + H2O (R01055, EC 4.2.1.70). Catalysed by pseudouridylate synthase: X875_50.
* UMP => Uracil. UMP + H2O <=> Uracil + D-Ribose 5-phosphate (R12955, EC 3.2.2.10). Catalysed by pyrimidine/purine-5'-nucleotide nucleosidase: X875_5280.
* Uridine => UMP. UTP + Uridine <=> UDP + UMP (R00967). Catalysed by uridine kinase: X875_7670.
* Uridine => UMP. GTP + Uridine <=> GDP + UMP (R00968, EC 2.7.1.48). Catalysed by uridine kinase: X875_7670.
* Uridine => UMP. ITP + Uridine <=> IDP + UMP (R00970). Catalysed by uridine kinase: X875_7670.
* Uridine => Uracil. Uridine + H2O <=> Uracil + D-Ribose (R01080, EC 3.2.2.3). Catalysed by inosine/uridine nucleosidase: X875_70.
* Uridine => UMP. dGTP + Uridine <=> dGDP + UMP (R01880). Catalysed by uridine kinase: X875_7670.
* Uridine => UMP. dTTP + Uridine <=> dTDP + UMP (R02097). Catalysed by uridine kinase: X875_7670.
* Uridine => UMP. dCTP + Uridine <=> dCDP + UMP (R02327). Catalysed by uridine kinase: X875_7670.
* Uridine => UMP. dUTP + Uridine <=> dUDP + UMP (R02332). Catalysed by uridine kinase: X875_7670.
* dUMP => dUDP. ATP + dUMP <=> ADP + dUDP (R02098, EC 2.7.4.9). Catalysed by dTMP kinase: X875_1930.
* dUMP => Deoxyuridine. dUMP + H2O <=> Deoxyuridine + Orthophosphate (R02102, EC 3.1.3.5, 3.1.3.-). Catalysed by 5'/3'-nucleotidase: X875_2930; pyrimidine 5'-nucleotidase: X875_4100.
* Deoxyuridine => dUMP. ATP + Deoxyuridine <=> ADP + dUMP (R02099, EC 2.7.1.21). Catalysed by thymidine kinase: X875_11100.
* dTMP => Thymidine. dTMP + H2O <=> Thymidine + Orthophosphate (R01569, EC 3.1.3.5, 3.1.3.-). Catalysed by 5'/3'-nucleotidase: X875_2930; pyrimidine 5'-nucleotidase: X875_4100.
* Thymidine => dTMP. ATP + Thymidine <=> ADP + dTMP (R01567, EC 2.7.1.21). Catalysed by thymidine kinase: X875_11100.
* dTMP => Thymine. dTMP + H2O <=> Thymine + 2-Deoxy-D-ribose 1-phosphate (R12956, EC 3.2.2.10). Catalysed by pyrimidine/purine-5'-nucleotide nucleosidase: X875_5280.
* dTTP => dTMP. dTTP + H2O <=> dTMP + Diphosphate (R11323, EC 3.6.1.9). Catalysed by nucleoside triphosphate diphosphatase: X875_10670.
* UTP => UMP. UTP + H2O <=> UMP + Diphosphate (R00662, EC 3.6.1.9). Catalysed by nucleoside triphosphate diphosphatase: X875_10670.
* CTP => CMP. CTP + H2O <=> CMP + Diphosphate (R00515, EC 3.6.1.9). Catalysed by nucleoside triphosphate diphosphatase: X875_10670.
* CMP => Cytosine. CMP + H2O <=> Cytosine + D-Ribose 5-phosphate (R00510, EC 3.2.2.10). Catalysed by pyrimidine/purine-5'-nucleotide nucleosidase: X875_5280.
* Cytidine => CMP. ATP + Cytidine <=> ADP + CMP (R00513, EC 2.7.1.48). Catalysed by uridine kinase: X875_7670.
* CMP => Cytidine. CMP + H2O <=> Cytidine + Orthophosphate (R00511, EC 3.1.3.5, 3.1.3.-). Catalysed by 5'/3'-nucleotidase: X875_2930; pyrimidine 5'-nucleotidase: X875_4100.
* Cytidine => CMP. UTP + Cytidine <=> UDP + CMP (R00516). Catalysed by uridine kinase: X875_7670.
* CDP => dCDP. dCDP + Thioredoxin disulfide + H2O <=> Thioredoxin + CDP (R02024, EC 1.17.4.1). Catalysed by ribonucleoside-diphosphate reductase alpha chain: X875_10610, X875_16650; ribonucleoside-diphosphate reductase beta chain: X875_10620, X875_16640.
* dCMP => Deoxycytidine. dCMP + H2O <=> Deoxycytidine + Orthophosphate (R01664, EC 3.1.3.5, 3.1.3.-). Catalysed by 5'/3'-nucleotidase: X875_2930; pyrimidine 5'-nucleotidase: X875_4100.
* Deoxycytidine => Deoxyuridine. Deoxycytidine + H2O <=> Deoxyuridine + Ammonia (R02485, EC 3.5.4.5). Catalysed by cytidine deaminase: X875_6210.
* dCTP => dUTP. dCTP + H2O <=> dUTP + Ammonia (R02325, EC 3.5.4.13). Catalysed by dCTP deaminase: X875_7660.
* Cytidine => CMP. GTP + Cytidine <=> GDP + CMP (R00517, EC 2.7.1.48). Catalysed by uridine kinase: X875_7670.
* Cytidine => CMP. dATP + Cytidine <=> dADP + CMP (R01548). Catalysed by uridine kinase: X875_7670.
* Cytidine => Uridine. Cytidine + H2O <=> Uridine + Ammonia (R01878, EC 3.5.4.5). Catalysed by cytidine deaminase: X875_6210.
* Cytidine => CMP. dGTP + Cytidine <=> dGDP + CMP (R02091). Catalysed by uridine kinase: X875_7670.
* Cytidine => CMP. dCTP + Cytidine <=> dCDP + CMP (R02371). Catalysed by uridine kinase: X875_7670.
* Cytidine => CMP. dUTP + Cytidine <=> dUDP + CMP (R02372). Catalysed by uridine kinase: X875_7670.
* 2',3'-Cyclic UMP => 3'-UMP. 2',3'-Cyclic UMP + H2O <=> 3'-UMP (R03538, EC 3.1.4.16). Catalysed by 2',3'-cyclic-nucleotide 2'-phosphodiesterase / 3'-nucleotidase: X875_980.
* 3'-UMP => Uridine. 3'-UMP + H2O <=> Uridine + Orthophosphate (R01877, EC 3.1.3.6). Catalysed by 2',3'-cyclic-nucleotide 2'-phosphodiesterase / 3'-nucleotidase: X875_980; 5'/3'-nucleotidase: X875_2930.
* 2',3'-Cyclic CMP => 3'-CMP. 2',3'-Cyclic CMP + H2O <=> 3'-CMP (R03929, EC 3.1.4.16). Catalysed by 2',3'-cyclic-nucleotide 2'-phosphodiesterase / 3'-nucleotidase: X875_980.
* 3'-CMP => Cytidine. 3'-CMP + H2O <=> Cytidine + Orthophosphate (R02370, EC 3.1.3.6). Catalysed by 2',3'-cyclic-nucleotide 2'-phosphodiesterase / 3'-nucleotidase: X875_980; 5'/3'-nucleotidase: X875_2930.

Modules complete in this genome:
* Pyrimidine deoxyribonucleotide biosynthesis, UDP => dTTP (M00938)
